CS_bin_14_pep (JianfengLiu1/Biohydrogen_GEMs_iMeta): Fatty acid activation
Organism: an organism or community that the file does not name
3 reactions and 2 genes.
The model file names no subsystems; reactions are grouped by the subsystem or pathway that their identifiers have in BiGG, VMH, KEGG or MetaCyc, so a group may be only a fragment of its pathway.

1. Fatty acid  CoA ligase  hexadecanoate (FACOAL160), EC 6.2.1.3
   ATP + CoA + Hexadecanoate (n-C16:0) → AMP + Palmitoyl-CoA (n-C16:0CoA) + Diphosphate  (cytosol)
   Genes: CS_bin_14_GM000798 or CS_bin_14_GM000854

2. Fatty acid  CoA ligase  hexadecenoate (FACOAL161)
   ATP + CoA + Hexadecenoate (n-C16:1) → AMP + Hexadecenoyl-CoA (n-C16:1CoA) + Diphosphate  (cytosol)
   Genes: CS_bin_14_GM000798 or CS_bin_14_GM000854

3. Fatty acid  CoA ligase  octadecenoate (FACOAL181)
   ATP + CoA + Octadecenoate (n-C18:1) → AMP + Octadecenoyl-CoA (n-C18:1CoA) + Diphosphate  (cytosol)
   Genes: CS_bin_14_GM000798 or CS_bin_14_GM000854

Genes: CS_bin_14_GM000798, CS_bin_14_GM000854